Cysteine and methionine metabolism in Lactobacillus johnsonii
Subsystem of 33959.508 (emmamglass/ProbioticsAndWomensHealth), a genome-scale metabolic model of Lactobacillus johnsonii. It holds 16 reactions and 20 genes.
The model file names no subsystems; reactions are grouped by the subsystem or pathway that their identifiers have in BiGG, VMH, KEGG or MetaCyc, so a group may be only a fragment of its pathway.
Identifiers like fpe:Ferpe_0257 are KEGG genes, often of other species, which seem to stand in for this genome's matching genes.

reaction | equation | compartment | EC | gene rule | PMID
L-Cysteine Hydrogen-Sulfide-Lyase (Deaminating; Pyruvate-Forming) | L-Cysteine + H2O -> H2S + NH3 + Pyruvate + H+ | cytosol | 4.1.99.1, 4.4.1.1, 4.4.1.28 | fpe:Ferpe_0257 or ljh:LJP_1237c | -
L-Cystine L-Cysteine-Lyase (Deaminating) | L-Cystine + H2O <-> Thiocysteine + NH3 + Pyruvate | cytosol | 4.4.1.1, 4.4.1.8 | fpe:Ferpe_0257 or ljh:LJP_1237c | -
3-Mercaptopyruvate:cyanide sulfurtransferase | Sulfite + Mercaptopyruvate <-> Pyruvate + H2S2O3 | cytosol | 2.8.1.2 | frc:KX01_414 | -
Beta-cystathionase | (2R)-2-azaniumyl-4-{[(2R)-2-azaniumyl-2-carboxylatoethyl]sulfanyl}butanoate + H2O -> Homocysteine + NH3 + Pyruvate | cytosol | 4.4.1.8 | fpe:Ferpe_0257 or ljh:LJP_1237c | -
5-Methyltetrahydropteroyltriglutamate---Homocysteine S-Methyltransferase | 5-Methyltetrahydropteroyltri-L-glutamate + Homocysteine -> Tetrahydropteroyltri-L-glutamate + L-Methionine | cytosol | 2.1.1.14 | ljn:T285_08015 | -
L-methionine:oxidized-thioredoxin S-oxidoreductase | L-Methionine + H2O + trdox <-> L-Methionine S-oxide + trdrd | cytosol | 1.8.4.13, 1.8.4.14 | ljo:LJ_0694 | -
2-keto-4-methylthiobutyrate transamination | 4-methylthio 2-oxobutyrate + L-Glutamate <-> 2-Oxoglutarate + L-Methionine | cytosol | 2.6.1.5, 2.6.1.57 | mdv:C5Q96_00430 | -
5-Methyltetrahydrofolate:L-homocysteine S-methyltransferase | 5-Methyltetrahydrofolate + Homocysteine <-> L-Methionine + Tetrahydrofolate | cytosol | 2.1.1.13 | daa:AKL17_2636 | -
Methionine Adenosyltransferase | H2O + ATP + L-Methionine -> Phosphate + PPi + S-Adenosyl-L-methionine + H+ | cytosol | 2.5.1.6 | ljn:T285_02525 | -
DNA (cytosine-5-)-methyltransferase | DNA cytosine + S-Adenosyl-L-methionine <-> DNA 5-methylcytosine + S-Adenosyl-homocysteine + H+ | cytosol | 2.1.1.37 | dsw:QR90_05065 or sgo:SGO_0643 or amij:EQM06_00700 | -
S-Adenosyl-L-homocysteine homocysteinylribohydrolase | H2O + S-Adenosyl-homocysteine <-> S-Ribosylhomocysteine + Adenine | cytosol | 3.2.2.9 | ljo:LJ_0983 or tbm:BK010_03335 | -
5'-methylthioadenosine nucleosidase | 5-Methylthioadenosine + H2O <-> 5-Methylthio-D-ribose + Adenine | cytosol | 3.2.2.16, 3.2.2.9 | ljo:LJ_0983 or tbm:BK010_03335 | -
S-(5-deoxy-D-ribos-5-yl)-L-homocysteine homocysteine-lyase[(4S)-4,5-dihydroxypentan-2,3-dione-forming] | S-Ribosylhomocysteine -> N-(3-Oxododecanoyl)homoserine lactone + Homocysteine | cytosol | 4.4.1.21 | ljo:LJ_0631 | -
3-Mercaptolactate:NAD+ oxidoreductase | 3-Mercaptolactate + NAD <-> Mercaptopyruvate + NADH + H+ | cytosol | 1.1.1.27 | ljo:LJ_1742 or ljh:LJP_0837 or ljo:LJ_0274 | -
L-Serine hydro-lyase (deaminating) | L-Serine <-> Dehydroalanine + H2O | cytosol | 4.3.1.17 | ljh:LJP_0858 or ljh:LJP_0859 | -
Serine Acetyltransferase | Acetyl-CoA + L-Serine <-> O-Acetyl-L-serine + CoA | cytosol | 2.3.1.30 | mpl:Mpal_1220 | -

Genes: fpe:Ferpe_0257, ljh:LJP_1237c, ljo:LJ_1742, ljh:LJP_0837, ljo:LJ_0274, ljh:LJP_0858, ljh:LJP_0859, dsw:QR90_05065, sgo:SGO_0643, amij:EQM06_00700, ljo:LJ_0631, ljo:LJ_0694, mdv:C5Q96_00430, ljn:T285_08015, mpl:Mpal_1220, ljo:LJ_0983, tbm:BK010_03335, daa:AKL17_2636, frc:KX01_414, ljn:T285_02525